A KEGG organism pathway
Organism: Arthrobacter sp. ATCC 21022 (Prokaryotes > Bacteria > Actinomycetota > Paenarthrobacter)
Genes are placed on KEGG's reference pathway by orthology. The organism may not use every step.
Only part of this genome's gene assignments is listed here. (part 2 of 8)

## Reaction sequence 11
Step 2: 1-Deoxy-D-xylulose 5-phosphate <=> 2-C-Methyl-D-erythritol 4-phosphate. 2-C-Methyl-D-erythritol 4-phosphate + NADP+ <=> 1-Deoxy-D-xylulose 5-phosphate + NADPH + H+ (R05688, EC 1.1.1.267). Catalysed by 1-deoxy-D-xylulose-5-phosphate reductoisomerase: AUT26_06755.
Step 3: 2-C-Methyl-D-erythritol 4-phosphate <=> 4-(Cytidine 5'-diphospho)-2-C-methyl-D-erythritol. 2-C-Methyl-D-erythritol 4-phosphate + CTP <=> 4-(Cytidine 5'-diphospho)-2-C-methyl-D-erythritol + Diphosphate (R05633, EC 2.7.7.60). Catalysed by 2-C-methyl-D-erythritol 4-phosphate cytidylyltransferase: AUT26_03810.
Step 4: 4-(Cytidine 5'-diphospho)-2-C-methyl-D-erythritol <=> 2-Phospho-4-(cytidine 5'-diphospho)-2-C-methyl-D-erythritol. 4-(Cytidine 5'-diphospho)-2-C-methyl-D-erythritol + ATP <=> 2-Phospho-4-(cytidine 5'-diphospho)-2-C-methyl-D-erythritol + ADP (R05634, EC 2.7.1.148). Catalysed by 4-diphosphocytidyl-2-C-methyl-D-erythritol kinase: AUT26_05875.
Step 5: 2-Phospho-4-(cytidine 5'-diphospho)-2-C-methyl-D-erythritol <=> 2-C-Methyl-D-erythritol 2,4-cyclodiphosphate. 2-Phospho-4-(cytidine 5'-diphospho)-2-C-methyl-D-erythritol <=> 2-C-Methyl-D-erythritol 2,4-cyclodiphosphate + CMP (R05637, EC 4.6.1.12). Catalysed by 2-C-methyl-D-erythritol 2,4-cyclodiphosphate synthase: AUT26_03815.
Step 6: 2-C-Methyl-D-erythritol 2,4-cyclodiphosphate <=> 1-Hydroxy-2-methyl-2-butenyl 4-diphosphate. 2-C-Methyl-D-erythritol 2,4-cyclodiphosphate + 2 Reduced ferredoxin <=> 1-Hydroxy-2-methyl-2-butenyl 4-diphosphate + H2O + 2 Oxidized ferredoxin (R08689, EC 1.17.7.1). Catalysed by (E)-4-hydroxy-3-methylbut-2-enyl-diphosphate synthase: AUT26_06770. Alternatively: 1-Hydroxy-2-methyl-2-butenyl 4-diphosphate + H2O + Oxidized flavodoxin <=> 2-C-Methyl-D-erythritol 2,4-cyclodiphosphate + Reduced flavodoxin (R10859, EC 1.17.7.3). Catalysed by (E)-4-hydroxy-3-methylbut-2-enyl-diphosphate synthase: AUT26_06770.
Step 7: 1-Hydroxy-2-methyl-2-butenyl 4-diphosphate <=> Isopentenyl diphosphate. 1-Hydroxy-2-methyl-2-butenyl 4-diphosphate + 2 Reduced ferredoxin + 2 H+ <=> Isopentenyl diphosphate + 2 Oxidized ferredoxin + H2O (R05884, EC 1.17.7.4). Catalysed by 4-hydroxy-3-methylbut-2-en-1-yl diphosphate reductase: AUT26_13865.
Step 8: Isopentenyl diphosphate <=> Dimethylallyl diphosphate (R01123, EC 5.3.3.2). Catalysed by isopentenyl-diphosphate Delta-isomerase: AUT26_01365.

## Reaction sequence 12
Step 1: ADP <=> dADP. dADP + Thioredoxin disulfide + H2O <=> Thioredoxin + ADP (R02017, EC 1.17.4.1). Catalysed by ribonucleoside-diphosphate reductase alpha chain: AUT26_11570; ribonucleoside-diphosphate reductase beta chain: AUT26_11565.
Step 2: dADP <=> dATP. ATP + dADP <=> ADP + dATP (R01137, EC 2.7.4.6). Catalysed by nucleoside-diphosphate kinase: AUT26_11720.
Step 3: New starting compound: GDP <=> dGDP. dGDP + Thioredoxin disulfide + H2O <=> GDP + Thioredoxin (R02019, EC 1.17.4.1). Catalysed by ribonucleoside-diphosphate reductase alpha chain: AUT26_11570; ribonucleoside-diphosphate reductase beta chain: AUT26_11565.
Step 4: dGDP <=> dGTP. ATP + dGDP <=> ADP + dGTP (R01857, EC 2.7.4.6). Catalysed by nucleoside-diphosphate kinase: AUT26_11720.
Step 5: New starting compound: CDP <=> dCDP. dCDP + Thioredoxin disulfide + H2O <=> Thioredoxin + CDP (R02024, EC 1.17.4.1). Catalysed by ribonucleoside-diphosphate reductase alpha chain: AUT26_11570; ribonucleoside-diphosphate reductase beta chain: AUT26_11565.
Step 6: dCDP <=> dCTP. ATP + dCDP <=> ADP + dCTP (R02326, EC 2.7.4.6). Catalysed by nucleoside-diphosphate kinase: AUT26_11720.
Step 7: New starting compound: UDP <=> dUDP. dUDP + Thioredoxin disulfide + H2O <=> Thioredoxin + UDP (R02018, EC 1.17.4.1). Catalysed by ribonucleoside-diphosphate reductase alpha chain: AUT26_11570; ribonucleoside-diphosphate reductase beta chain: AUT26_11565.
Step 8: dUDP <=> dUTP. ATP + dUDP <=> ADP + dUTP (R02331, EC 2.7.4.6). Catalysed by nucleoside-diphosphate kinase: AUT26_11720.

## Reaction sequence 13
Step 1: L-Glutamyl-tRNA(Glu) <=> (S)-4-Amino-5-oxopentanoate. L-Glutamyl-tRNA(Glu) + NADPH + H+ <=> (S)-4-Amino-5-oxopentanoate + tRNA(Glu) + NADP+ (R04109, EC 1.2.1.70). Catalysed by glutamyl-tRNA reductase: AUT26_13590.
Step 2: (S)-4-Amino-5-oxopentanoate <=> 5-Aminolevulinate. 5-Aminolevulinate <=> (S)-4-Amino-5-oxopentanoate (R02272, EC 5.4.3.8). Catalysed by glutamate-1-semialdehyde 2,1-aminomutase: AUT26_09620, AUT26_13545.
Step 3: 5-Aminolevulinate <=> Porphobilinogen. 2 5-Aminolevulinate <=> Porphobilinogen + 2 H2O (R00036, EC 4.2.1.24). Catalysed by porphobilinogen synthase: AUT26_13555.
Step 4: Porphobilinogen <=> Hydroxymethylbilane. 4 Porphobilinogen + H2O <=> Hydroxymethylbilane + 4 Ammonia (R00084, EC 2.5.1.61). Catalysed by hydroxymethylbilane synthase: AUT26_13565.
Step 5: Hydroxymethylbilane <=> Uroporphyrinogen III. Hydroxymethylbilane <=> Uroporphyrinogen III + H2O (R03165, EC 4.2.1.75). Catalysed by uroporphyrinogen-III synthase: AUT26_06080, AUT26_13560.
Step 6: Uroporphyrinogen III <=> Precorrin 2. 2 S-Adenosyl-L-methionine + Uroporphyrinogen III <=> 2 S-Adenosyl-L-homocysteine + Precorrin 2 (R03194, EC 2.1.1.107). Catalysed by uroporphyrin-III C-methyltransferase / precorrin-2 dehydrogenase / sirohydrochlorin ferrochelatase: AUT26_15090; uroporphyrin-III C-methyltransferase: AUT26_06085.
Step 7: Precorrin 2 <=> Sirohydrochlorin. Precorrin 2 + NAD+ <=> Sirohydrochlorin + NADH + H+ (R03947, EC 1.3.1.76). Catalysed by uroporphyrin-III C-methyltransferase / precorrin-2 dehydrogenase / sirohydrochlorin ferrochelatase: AUT26_15090.
Step 8: Sirohydrochlorin <=> Siroheme. Siroheme + 2 H+ <=> Fe2+ + Sirohydrochlorin (R02864, EC 4.99.1.4). Catalysed by uroporphyrin-III C-methyltransferase / precorrin-2 dehydrogenase / sirohydrochlorin ferrochelatase: AUT26_15090.

## Reaction sequence 14
Step 1: Phosphoenolpyruvate + D-Erythrose 4-phosphate <=> 2-Dehydro-3-deoxy-D-arabino-heptonate 7-phosphate. Phosphoenolpyruvate + D-Erythrose 4-phosphate + H2O <=> 2-Dehydro-3-deoxy-D-arabino-heptonate 7-phosphate + Orthophosphate (R01826, EC 2.5.1.54). Catalysed by 3-deoxy-7-phosphoheptulonate synthase: AUT26_07440, AUT26_15775.
Step 2: 2-Dehydro-3-deoxy-D-arabino-heptonate 7-phosphate <=> 3-Dehydroquinate. 2-Dehydro-3-deoxy-D-arabino-heptonate 7-phosphate <=> 3-Dehydroquinate + Orthophosphate (R03083, EC 4.2.3.4). Catalysed by 3-dehydroquinate synthase: AUT26_11230.
Step 3: 3-Dehydroquinate <=> 3-Dehydroshikimate. 3-Dehydroquinate <=> 3-Dehydroshikimate + H2O (R03084, EC 4.2.1.10). Catalysed by 3-dehydroquinate dehydratase II: AUT26_16125.
Step 4: 3-Dehydroshikimate <=> Shikimate. Shikimate + NADP+ <=> 3-Dehydroshikimate + NADPH + H+ (R02413, EC 1.1.1.25). Catalysed by shikimate dehydrogenase: AUT26_14135.
Step 5: Shikimate <=> Shikimate 3-phosphate. ATP + Shikimate <=> ADP + Shikimate 3-phosphate (R02412, EC 2.7.1.71). Catalysed by shikimate kinase: AUT26_11235.
Step 6: Shikimate 3-phosphate <=> 5-O-(1-Carboxyvinyl)-3-phosphoshikimate. Phosphoenolpyruvate + Shikimate 3-phosphate <=> Orthophosphate + 5-O-(1-Carboxyvinyl)-3-phosphoshikimate (R03460, EC 2.5.1.19). Catalysed by 3-phosphoshikimate 1-carboxyvinyltransferase: AUT26_13010.
Step 7: 5-O-(1-Carboxyvinyl)-3-phosphoshikimate <=> Chorismate. 5-O-(1-Carboxyvinyl)-3-phosphoshikimate <=> Chorismate + Orthophosphate (R01714, EC 4.2.3.5). Catalysed by chorismate synthase: AUT26_11240.

## Reaction sequence 15
Step 1: L-Aspartate <=> Iminoaspartate. L-Aspartate + Oxygen <=> Iminoaspartate + Hydrogen peroxide (R00481, EC 1.4.3.16). Catalysed by L-aspartate oxidase: AUT26_12510. Alternatively: L-Aspartate + NAD+ <=> Iminoaspartate + NADH + H+ (R07410, EC 1.4.1.21). Catalysed by aspartate dehydrogenase: AUT26_09855. Alternatively: L-Aspartate + NADP+ <=> Iminoaspartate + NADPH + H+ (R07407, EC 1.4.1.21). Catalysed by aspartate dehydrogenase: AUT26_09855.
Step 2: Iminoaspartate <=> Quinolinate. Quinolinate + 2 H2O + Orthophosphate <=> Iminoaspartate + Glycerone phosphate (R04292, EC 2.5.1.72). Catalysed by quinolinate synthase: AUT26_12515.
Step 3: Quinolinate <=> Nicotinate D-ribonucleotide. Nicotinate D-ribonucleotide + Diphosphate + CO2 <=> Quinolinate + 5-Phospho-alpha-D-ribose 1-diphosphate (R03348, EC 2.4.2.19). Catalysed by nicotinate-nucleotide pyrophosphorylase (carboxylating): AUT26_12505.
Step 4: Nicotinate D-ribonucleotide <=> Deamino-NAD+. ATP + Nicotinate D-ribonucleotide <=> Diphosphate + Deamino-NAD+ (R03005, EC 2.7.7.18). Catalysed by nicotinate-nucleotide adenylyltransferase: AUT26_11670.
Step 5: Deamino-NAD+ <=> NAD+. ATP + Deamino-NAD+ + Ammonia <=> AMP + Diphosphate + NAD+ (R00189, EC 6.3.1.5). Catalysed by NAD+ synthase: AUT26_02205.

## Reaction sequence 16 (genes listed for only part of it)
Step 1: trans-Cinnamate <=> cis-3-(3-Carboxyethenyl)-3,5-cyclohexadiene-1,2-diol. trans-Cinnamate + Oxygen + NADH + H+ <=> cis-3-(3-Carboxyethenyl)-3,5-cyclohexadiene-1,2-diol + NAD+ (R06783, EC 1.14.12.19). Catalysed by 3-phenylpropionate/trans-cinnamate dioxygenase ferredoxin reductase component: AUT26_13360, AUT26_19540.
Step 2: cis-3-(3-Carboxyethenyl)-3,5-cyclohexadiene-1,2-diol <=> trans-2,3-Dihydroxycinnamate. Reaction R06785.
Step 3: From the substrate of step 1: trans-Cinnamate <=> trans-3-Hydroxycinnamate. Reaction R06781.
Step 4: trans-3-Hydroxycinnamate <=> trans-2,3-Dihydroxycinnamate. trans-3-Hydroxycinnamate + Oxygen + NADH + H+ <=> trans-2,3-Dihydroxycinnamate + H2O + NAD+ (R06787, EC 1.14.13.127). Catalysed by 3-(3-hydroxy-phenyl)propionate hydroxylase: AUT26_01395, AUT26_19750, AUT26_19800.
Step 5: trans-2,3-Dihydroxycinnamate <=> 2-Hydroxy-6-ketononatrienedioate. trans-2,3-Dihydroxycinnamate + Oxygen <=> 2-Hydroxy-6-ketononatrienedioate (R06788, EC 1.13.11.16). Catalysed by 2,3-dihydroxyphenylpropionate 1,2-dioxygenase: AUT26_01400, mhpB (AUT26_19825).
Step 6: 2-Hydroxy-6-ketononatrienedioate <=> 2-Hydroxy-2,4-pentadienoate. 2-Hydroxy-6-ketononatrienedioate + H2O <=> 2-Hydroxy-2,4-pentadienoate + Fumarate (R06789, EC 3.7.1.14). Catalysed by 2-hydroxy-6-oxonona-2,4-dienedioate hydrolase: AUT26_19820.
Step 7: 2-Hydroxy-2,4-pentadienoate <=> 4-Hydroxy-2-oxopentanoate. Reaction R02601 (AUT26_08900, AUT26_19815), as in step 5 of reaction sequence 7.
Step 8: 4-Hydroxy-2-oxopentanoate <=> Acetaldehyde. Reaction R00750 (AUT26_08910), as in step 6 of reaction sequence 7.
Step 9: Acetaldehyde <=> Acetyl-CoA. Reaction R00228 (AUT26_08905), as in step 7 of reaction sequence 7.

## Reaction sequence 17
Step 1: D-Fructose 6-phosphate <=> D-Glucosamine 6-phosphate. L-Glutamine + D-Fructose 6-phosphate <=> L-Glutamate + D-Glucosamine 6-phosphate (R00768, EC 2.6.1.16). Catalysed by glutamine---fructose-6-phosphate transaminase (isomerizing): AUT26_14240, AUT26_17065.
Step 2: D-Glucosamine 6-phosphate <=> alpha-D-Glucosamine 1-phosphate. alpha-D-Glucosamine 1-phosphate <=> D-Glucosamine 6-phosphate (R02060, EC 5.4.2.10). Catalysed by phosphoglucosamine mutase: AUT26_14255.
Step 3: alpha-D-Glucosamine 1-phosphate <=> N-Acetyl-alpha-D-glucosamine 1-phosphate. Acetyl-CoA + alpha-D-Glucosamine 1-phosphate <=> CoA + N-Acetyl-alpha-D-glucosamine 1-phosphate (R05332, EC 2.3.1.157). Catalysed by bifunctional UDP-N-acetylglucosamine pyrophosphorylase / glucosamine-1-phosphate N-acetyltransferase: glmU (AUT26_05900).
Step 4: N-Acetyl-alpha-D-glucosamine 1-phosphate <=> UDP-N-acetyl-alpha-D-glucosamine. UTP + N-Acetyl-alpha-D-glucosamine 1-phosphate <=> Diphosphate + UDP-N-acetyl-alpha-D-glucosamine (R00416, EC 2.7.7.23). Catalysed by bifunctional UDP-N-acetylglucosamine pyrophosphorylase / glucosamine-1-phosphate N-acetyltransferase: glmU.
Step 5: UDP-N-acetyl-alpha-D-glucosamine <=> UDP-N-acetyl-3-(1-carboxyvinyl)-D-glucosamine. Phosphoenolpyruvate + UDP-N-acetyl-alpha-D-glucosamine <=> UDP-N-acetyl-3-(1-carboxyvinyl)-D-glucosamine + Orthophosphate (R00660, EC 2.5.1.7). Catalysed by UDP-N-acetylglucosamine 1-carboxyvinyltransferase: AUT26_12280, AUT26_17470.
Step 6: UDP-N-acetyl-3-(1-carboxyvinyl)-D-glucosamine <=> UDP-N-acetylmuramate. UDP-N-acetylmuramate + NAD+ <=> UDP-N-acetyl-3-(1-carboxyvinyl)-D-glucosamine + NADH + H+ (R03191, EC 1.3.1.98). Catalysed by UDP-N-acetylmuramate dehydrogenase: AUT26_14740. Alternatively: UDP-N-acetylmuramate + NADP+ <=> UDP-N-acetyl-3-(1-carboxyvinyl)-D-glucosamine + NADPH + H+ (R03192, EC 1.3.1.98). Catalysed by UDP-N-acetylmuramate dehydrogenase: AUT26_14740.

## Reaction sequence 18 (genes listed for only part of it)
Step 1: Oxaloacetate + Propanoyl-CoA <=> 2-Methylcitrate. 2-Methylcitrate + CoA <=> Propanoyl-CoA + Oxaloacetate + H2O (R00931, EC 2.3.3.5). Catalysed by 2-methylcitrate synthase: AUT26_07285.
Step 2: 2-Methylcitrate <=> 2-Methyl-trans-aconitate. Reaction R11263.
Step 3: 2-Methyl-trans-aconitate <=> (Z)-But-2-ene-1,2,3-tricarboxylate. Reaction R11264.
- Alternative to steps 2-3: 2-Methylcitrate <=> (Z)-But-2-ene-1,2,3-tricarboxylate. 2-Methylcitrate <=> (Z)-But-2-ene-1,2,3-tricarboxylate + H2O (R04424, EC 4.2.1.79). Catalysed by 2-methylcitrate dehydratase: AUT26_07295.
Step 4: (Z)-But-2-ene-1,2,3-tricarboxylate <=> (2S,3R)-3-Hydroxybutane-1,2,3-tricarboxylate. (2S,3R)-3-Hydroxybutane-1,2,3-tricarboxylate <=> (Z)-But-2-ene-1,2,3-tricarboxylate + H2O (R04425, EC 4.2.1.99). Catalysed by aconitate hydratase A / 2-methylisocitrate dehydratase: acnA.
Step 5: (2S,3R)-3-Hydroxybutane-1,2,3-tricarboxylate <=> Succinate. (2S,3R)-3-Hydroxybutane-1,2,3-tricarboxylate <=> Pyruvate + Succinate (R00409, EC 4.1.3.30). Catalysed by isocitrate/methylisocitrate lyase: AUT26_03115; methylisocitrate lyase: AUT26_07290.
Step 6: Succinate <=> Fumarate. Reaction R02164 (AUT26_05460, AUT26_05455, AUT26_05470, AUT26_05465), as in step 8 of reaction sequence 3.
Step 7: Fumarate <=> (S)-Malate. Reaction R01082 (aspA), as in step 9 of reaction sequence 3.
Step 8: (S)-Malate <=> Oxaloacetate. Reaction R00361 (AUT26_12455), as in step 10 of reaction sequence 3.

## Reaction sequence 19
Step 1: L-Glutamate <=> N-Acetyl-L-glutamate. Acetyl-CoA + L-Glutamate <=> CoA + N-Acetyl-L-glutamate (R00259, EC 2.3.1.1). Catalysed by amino-acid N-acetyltransferase: AUT26_00675; glutamate N-acetyltransferase / amino-acid N-acetyltransferase: AUT26_07155; N-acetylglutamate synthase: AUT26_11290.
Step 2: N-Acetyl-L-glutamate <=> N-Acetyl-L-glutamate 5-phosphate. ATP + N-Acetyl-L-glutamate <=> ADP + N-Acetyl-L-glutamate 5-phosphate (R02649, EC 2.7.2.8). Catalysed by acetylglutamate kinase: AUT26_07160.
Step 3: N-Acetyl-L-glutamate 5-phosphate <=> N-Acetyl-L-glutamate 5-semialdehyde. N-Acetyl-L-glutamate 5-semialdehyde + Orthophosphate + NADP+ <=> N-Acetyl-L-glutamate 5-phosphate + NADPH + H+ (R03443, EC 1.2.1.38). Catalysed by N-acetyl-gamma-glutamyl-phosphate reductase: AUT26_07150.
Step 4: N-Acetyl-L-glutamate 5-semialdehyde <=> N-Acetylornithine. N-Acetylornithine + 2-Oxoglutarate <=> N-Acetyl-L-glutamate 5-semialdehyde + L-Glutamate (R02283, EC 2.6.1.11). Catalysed by acetylornithine/N-succinyldiaminopimelate aminotransferase: argD.
Step 5: N-Acetylornithine <=> L-Ornithine. N-Acetylornithine + H2O <=> Acetate + L-Ornithine (R00669, EC 3.5.1.16). Catalysed by acetylornithine deacetylase: AUT26_02080. Alternatively: N-Acetylornithine + L-Glutamate <=> L-Ornithine + N-Acetyl-L-glutamate (R02282, EC 2.3.1.35). Catalysed by glutamate N-acetyltransferase / amino-acid N-acetyltransferase: AUT26_07155.

## Reaction sequence 20
Step 1: L-Aspartate <=> 4-Phospho-L-aspartate. Reaction R00480 (AUT26_02885), as in step 1 of reaction sequence 9.
Step 2: 4-Phospho-L-aspartate <=> L-Aspartate 4-semialdehyde. Reaction R02291 (AUT26_14725), as in step 2 of reaction sequence 9.
Step 3: L-Aspartate 4-semialdehyde <=> L-Homoserine. L-Homoserine + NAD+ <=> L-Aspartate 4-semialdehyde + NADH + H+ (R01773, EC 1.1.1.3). Catalysed by homoserine dehydrogenase: AUT26_12860. Alternatively: L-Homoserine + NADP+ <=> L-Aspartate 4-semialdehyde + NADPH + H+ (R01775, EC 1.1.1.3). Catalysed by homoserine dehydrogenase: AUT26_12860.
Step 4: L-Homoserine <=> O-Phospho-L-homoserine. ATP + L-Homoserine <=> ADP + O-Phospho-L-homoserine (R01771, EC 2.7.1.39). Catalysed by homoserine kinase: AUT26_12850.
Step 5: O-Phospho-L-homoserine <=> L-Threonine. O-Phospho-L-homoserine + H2O <=> L-Threonine + Orthophosphate (R01466, EC 4.2.3.1). Catalysed by threonine synthase: AUT26_12855.

## Reaction sequence 21
Step 1: UDP <=> dUDP. Reaction R02018 (AUT26_11570, AUT26_11565), as in step 7 of reaction sequence 12.
Step 2: dUDP <=> dUTP. Reaction R02331 (AUT26_11720), as in step 8 of reaction sequence 12.
Step 3: dUTP <=> dUMP. dUTP + H2O <=> dUMP + Diphosphate (R02100, EC 3.6.1.23). Catalysed by dUTP diphosphatase: AUT26_07815.
Step 4: dUMP <=> dTMP. dUMP + 5,10-Methylenetetrahydrofolate <=> Dihydrofolate + dTMP (R02101, EC 2.1.1.45). Catalysed by thymidylate synthase: AUT26_14710.
Step 5: dTMP <=> dTDP. ATP + dTMP <=> ADP + dTDP (R02094, EC 2.7.4.9). Catalysed by dTMP kinase: AUT26_03760.
Step 6: dTDP <=> dTTP. ATP + dTDP <=> ADP + dTTP (R02093, EC 2.7.4.6). Catalysed by nucleoside-diphosphate kinase: AUT26_11720.

## Reaction sequence 22
Step 1: Betaine <=> N,N-Dimethylglycine. Betaine + NADH + H+ + Oxygen <=> N,N-Dimethylglycine + NAD+ + Formaldehyde + H2O (R13016, EC 1.14.13.251). Catalysed by glycine betaine monooxygenase A: AUT26_02110; glycine betaine monooxygenase B: AUT26_02115.
Step 2: N,N-Dimethylglycine <=> Sarcosine. N,N-Dimethylglycine + Tetrahydrofolate + Oxygen <=> Sarcosine + 5,10-Methylenetetrahydrofolate + Hydrogen peroxide (R01564, EC 1.5.3.10). Catalysed by dimethylglycine oxidase: AUT26_02035.
Step 3: Sarcosine <=> Glycine. Sarcosine + H2O + Oxygen <=> Glycine + Formaldehyde + Hydrogen peroxide (R00610, EC 1.5.3.1). Catalysed by sarcosine oxidase: AUT26_05295, AUT26_09120; sarcosine oxidase, subunit alpha: AUT26_18145; sarcosine oxidase, subunit beta: AUT26_18135; sarcosine oxidase, subunit delta: AUT26_18140; sarcosine oxidase, subunit gamma: AUT26_18150. Alternatively: Sarcosine + Tetrahydrofolate + Oxygen <=> Glycine + 5,10-Methylenetetrahydrofolate + Hydrogen peroxide (R12967, EC 1.5.3.24). Catalysed by sarcosine oxidase, subunit alpha: AUT26_18145; sarcosine oxidase, subunit beta: AUT26_18135; sarcosine oxidase, subunit delta: AUT26_18140; sarcosine oxidase, subunit gamma: AUT26_18150.
Step 4: Glycine <=> L-Serine. 5,10-Methylenetetrahydrofolate + Glycine + H2O <=> Tetrahydrofolate + L-Serine (R00945, EC 2.1.2.1). Catalysed by glycine hydroxymethyltransferase: AUT26_05390, AUT26_18130, AUT26_18860.
Step 5: L-Serine <=> Pyruvate. L-Serine <=> Pyruvate + Ammonia (R00220, EC 4.3.1.17, 4.3.1.19). Catalysed by L-serine dehydratase: AUT26_04305, AUT26_18155, AUT26_18855; threonine dehydratase: AUT26_05650, AUT26_17785.

## Reaction sequence 23
Step 1: IMP <=> Xanthosine 5'-phosphate. IMP + NAD+ + H2O <=> Xanthosine 5'-phosphate + NADH + H+ (R01130, EC 1.1.1.205). Catalysed by IMP dehydrogenase: AUT26_14090, AUT26_14100.
Step 2: Xanthosine 5'-phosphate <=> GMP. ATP + Xanthosine 5'-phosphate + Ammonia <=> AMP + Diphosphate + GMP (R01230, EC 6.3.5.2). Catalysed by GMP synthase (glutamine-hydrolysing): guaA (AUT26_14050), AUT26_16340. Alternatively: ATP + Xanthosine 5'-phosphate + L-Glutamine + H2O <=> AMP + Diphosphate + GMP + L-Glutamate (R01231, EC 6.3.5.2). Catalysed by GMP synthase (glutamine-hydrolysing): guaA, AUT26_16340.
Step 3: GMP <=> GDP. ATP + GMP <=> ADP + GDP (R00332, EC 2.7.4.8). Catalysed by guanylate kinase: AUT26_11165.
Step 4: GDP <=> GTP. ATP + GDP <=> ADP + GTP (R00330, EC 2.7.4.6). Catalysed by nucleoside-diphosphate kinase: AUT26_11720.

## Reaction sequence 24
Step 1: UMP <=> UDP. ATP + UMP <=> ADP + UDP (R00158, EC 2.7.4.22). Catalysed by uridylate kinase: pyrH (AUT26_06580).
Step 2: UDP <=> UTP. ATP + UDP <=> ADP + UTP (R00156, EC 2.7.4.6). Catalysed by nucleoside-diphosphate kinase: AUT26_11720.
Step 3: UTP <=> CTP. ATP + UTP + Ammonia <=> ADP + Orthophosphate + CTP (R00571, EC 6.3.4.2). Catalysed by CTP synthase: AUT26_07260. Alternatively: ATP + UTP + L-Glutamine + H2O <=> ADP + Orthophosphate + CTP + L-Glutamate (R00573, EC 6.3.4.2). Catalysed by CTP synthase: AUT26_07260.
Step 4: CTP <=> CDP. ATP + CDP <=> ADP + CTP (R00570, EC 2.7.4.6). Catalysed by nucleoside-diphosphate kinase: AUT26_11720.

## Reaction sequence 25
Step 1: D-Glucuronate <=> D-Fructuronate (R01482, EC 5.3.1.12). Catalysed by glucuronate isomerase: AUT26_02480.
Step 2: D-Fructuronate <=> D-Mannonate. D-Mannonate + NAD+ <=> D-Fructuronate + NADH + H+ (R02454, EC 1.1.1.57). Catalysed by fructuronate reductase: AUT26_02485.
Step 3: D-Mannonate <=> 2-Dehydro-3-deoxy-D-gluconate. D-Mannonate <=> 2-Dehydro-3-deoxy-D-gluconate + H2O (R05606, EC 4.2.1.8). Catalysed by mannonate dehydratase: AUT26_02495.
Step 4: 2-Dehydro-3-deoxy-D-gluconate <=> 2-Dehydro-3-deoxy-6-phospho-D-gluconate. ATP + 2-Dehydro-3-deoxy-D-gluconate <=> ADP + 2-Dehydro-3-deoxy-6-phospho-D-gluconate (R01541, EC 2.7.1.45). Catalysed by 2-dehydro-3-deoxygluconokinase: AUT26_19405.
Step 5: 2-Dehydro-3-deoxy-6-phospho-D-gluconate <=> Pyruvate + D-Glyceraldehyde 3-phosphate. 2-Dehydro-3-deoxy-6-phospho-D-gluconate <=> D-Glyceraldehyde 3-phosphate + Pyruvate (R05605, EC 4.1.2.14). Catalysed by 2-dehydro-3-deoxyphosphogluconate aldolase / (4S)-4-hydroxy-2-oxoglutarate aldolase: AUT26_08735, AUT26_17090, AUT26_19400, AUT26_19875.

## Reaction sequence 26
Step 1: Pantothenate <=> D-4'-Phosphopantothenate. ATP + Pantothenate <=> ADP + D-4'-Phosphopantothenate (R03018, EC 2.7.1.33). Catalysed by type I pantothenate kinase: AUT26_14245.
Step 2: D-4'-Phosphopantothenate <=> (R)-4'-Phosphopantothenoyl-L-cysteine. CTP + D-4'-Phosphopantothenate + L-Cysteine <=> CMP + Diphosphate + (R)-4'-Phosphopantothenoyl-L-cysteine (R04231, EC 6.3.2.5). Catalysed by phosphopantothenoylcysteine decarboxylase / phosphopantothenate---cysteine ligase: AUT26_11155.
Step 3: (R)-4'-Phosphopantothenoyl-L-cysteine <=> Pantetheine 4'-phosphate. (R)-4'-Phosphopantothenoyl-L-cysteine <=> Pantetheine 4'-phosphate + CO2 (R03269, EC 4.1.1.36). Catalysed by phosphopantothenoylcysteine decarboxylase / phosphopantothenate---cysteine ligase: AUT26_11155.
Step 4: Pantetheine 4'-phosphate <=> Dephospho-CoA. ATP + Pantetheine 4'-phosphate <=> Diphosphate + Dephospho-CoA (R03035, EC 2.7.7.3). Catalysed by pantetheine-phosphate adenylyltransferase: AUT26_12225.
Step 5: Dephospho-CoA <=> CoA. ATP + Dephospho-CoA <=> ADP + CoA (R00130, EC 2.7.1.24). Catalysed by dephospho-CoA kinase: coaE (AUT26_10240).

## Reaction sequence 27
Step 1: L-Methionine <=> S-Adenosyl-L-methionine. Orthophosphate + Diphosphate + S-Adenosyl-L-methionine <=> ATP + L-Methionine + H2O (R00177, EC 2.5.1.6). Catalysed by S-adenosylmethionine synthetase: AUT26_11150.
Step 2: S-Adenosyl-L-methionine <=> S-Adenosyl-L-homocysteine. S-Adenosyl-L-methionine + DNA cytosine <=> S-Adenosyl-L-homocysteine + 5-Methylcytosine in DNA (R04858, EC 2.1.1.37). Catalysed by DNA (cytosine-5)-methyltransferase 1: AUT26_05095.
Step 3: S-Adenosyl-L-homocysteine <=> L-Homocysteine. S-Adenosyl-L-homocysteine + H2O <=> Adenosine + L-Homocysteine (R00192, EC 3.13.2.1). Catalysed by adenosylhomocysteinase: AUT26_05800.
Step 4: L-Serine + L-Homocysteine <=> L-Cystathionine. L-Serine + L-Homocysteine <=> L-Cystathionine + H2O (R01290, EC 4.2.1.22). Catalysed by cystathionine beta-synthase: AUT26_14910, AUT26_17430.

## Reaction sequence 28
Step 1: IMP <=> N6-(1,2-Dicarboxyethyl)-AMP. GTP + IMP + L-Aspartate <=> GDP + Orthophosphate + N6-(1,2-Dicarboxyethyl)-AMP (R01135, EC 6.3.4.4). Catalysed by adenylosuccinate synthase: AUT26_02565.
Step 2: N6-(1,2-Dicarboxyethyl)-AMP <=> AMP. N6-(1,2-Dicarboxyethyl)-AMP <=> Fumarate + AMP (R01083, EC 4.3.2.2). Catalysed by adenylosuccinate lyase: AUT26_18505.
Step 3: AMP <=> ADP. ATP + AMP <=> 2 ADP (R00127, EC 2.7.4.3). Catalysed by adenylate kinase: AUT26_14400, AUT26_16390.
Step 4: ADP <=> ATP. ATP + NDP <=> ADP + Nucleoside triphosphate (R00331, EC 2.7.4.6). Catalysed by nucleoside-diphosphate kinase: AUT26_11720.

## Reaction sequence 29
Step 1: Tetrahydrofolate <=> 5,10-Methylenetetrahydrofolate. Reaction R00945 (AUT26_05390, AUT26_18130, AUT26_18860), as in step 4 of reaction sequence 22.
Step 2: 5,10-Methylenetetrahydrofolate <=> 5,10-Methenyltetrahydrofolate. 5,10-Methylenetetrahydrofolate + NADP+ <=> 5,10-Methenyltetrahydrofolate + NADPH (R01220, EC 1.5.1.5). Catalysed by methylenetetrahydrofolate dehydrogenase (NADP+) / methenyltetrahydrofolate cyclohydrolase: AUT26_02025, AUT26_05395.
Step 3: 5,10-Methenyltetrahydrofolate <=> 10-Formyltetrahydrofolate. 5,10-Methenyltetrahydrofolate + H2O <=> 10-Formyltetrahydrofolate + H+ (R01655, EC 3.5.4.9). Catalysed by methylenetetrahydrofolate dehydrogenase (NADP+) / methenyltetrahydrofolate cyclohydrolase: AUT26_02025, AUT26_05395; methenyltetrahydrofolate cyclohydrolase: AUT26_02030.
Step 4: 10-Formyltetrahydrofolate <=> Tetrahydrofolate. Tetrahydrofolate + Formate + ATP <=> ADP + Orthophosphate + 10-Formyltetrahydrofolate (R00943, EC 6.3.4.3). Catalysed by formate--tetrahydrofolate ligase: AUT26_14200.

## Reaction sequence 30
Step 1: D-Ribulose 5-phosphate + Formaldehyde <=> D-arabino-Hex-3-ulose 6-phosphate (R05338, EC 4.1.2.43). Catalysed by 3-hexulose-6-phosphate synthase: AUT26_19920.
Step 2: D-arabino-Hex-3-ulose 6-phosphate <=> D-Fructose 6-phosphate (R05339, EC 5.3.1.27). Catalysed by 6-phospho-3-hexuloisomerase: AUT26_19925.
Step 3: D-Fructose 6-phosphate <=> D-Fructose 1,6-bisphosphate. Reaction R00756 (AUT26_09415, AUT26_14635), as in step 3 of reaction sequence 6.
Step 4: D-Fructose 1,6-bisphosphate <=> D-Glyceraldehyde 3-phosphate. Reaction R01068 (AUT26_02550, AUT26_06400), as in step 4 of reaction sequence 6.

## Reaction sequence 31 (genes listed for only part of it)
Step 1: L-Histidine <=> Urocanate. L-Histidine <=> Urocanate + Ammonia (R01168, EC 4.3.1.3). Catalysed by histidine ammonia-lyase: AUT26_01705, AUT26_17435.
Step 2: Urocanate <=> 4-Imidazolone-5-propanoate. 4-Imidazolone-5-propanoate <=> Urocanate + H2O (R02914, EC 4.2.1.49). Catalysed by urocanate hydratase: AUT26_01700.
Step 3: 4-Imidazolone-5-propanoate <=> N-Formimino-L-glutamate. 4-Imidazolone-5-propanoate + H2O <=> N-Formimino-L-glutamate (R02288, EC 3.5.2.7). Catalysed by imidazolonepropionase: AUT26_06380.
Step 4: N-Formimino-L-glutamate <=> N-Formyl-L-glutamate. Reaction R02286.
Step 5: N-Formyl-L-glutamate <=> L-Glutamate. Reaction R00525.
- Alternative to steps 4-5: N-Formimino-L-glutamate <=> L-Glutamate. N-Formimino-L-glutamate + H2O <=> L-Glutamate + Formamide (R02285, EC 3.5.3.8). Catalysed by formiminoglutamase: AUT26_01730.

## Reaction sequence 32
Step 1: alpha-D-Glucose <=> alpha-D-Glucose 6-phosphate. Reaction R01786 (AUT26_03555, AUT26_06390, AUT26_07415), as in step 1 of reaction sequence 6. Alternatively: Reaction R02189 (AUT26_07605), as in step 1 of reaction sequence 6.
Step 2: alpha-D-Glucose 6-phosphate <=> D-Glucose 1-phosphate. D-Glucose 1-phosphate <=> alpha-D-Glucose 6-phosphate (R00959, EC 5.4.2.2). Catalysed by phosphoglucomutase: AUT26_00365.
Step 3: D-Glucose 1-phosphate <=> UDP-glucose. UTP + D-Glucose 1-phosphate <=> Diphosphate + UDP-glucose (R00289, EC 2.7.7.9). Catalysed by UTP--glucose-1-phosphate uridylyltransferase: AUT26_14025.

## Reaction sequence 33
Step 1: Choline <=> Betaine aldehyde. Choline + Oxygen <=> Betaine aldehyde + Hydrogen peroxide (R01022, EC 1.1.3.17). Catalysed by choline oxidase: AUT26_03710.
Step 2: Betaine aldehyde <=> Betaine. Betaine aldehyde + NAD+ + H2O <=> Betaine + NADH + 2 H+ (R02565, EC 1.2.1.8). Catalysed by betaine-aldehyde dehydrogenase: AUT26_03235, AUT26_03715, AUT26_15060. Alternatively: Betaine aldehyde + NADP+ + H2O <=> Betaine + NADPH + 2 H+ (R02566, EC 1.2.1.8). Catalysed by betaine-aldehyde dehydrogenase: AUT26_03235, AUT26_03715, AUT26_15060. Alternatively: Betaine aldehyde + Oxygen + H2O <=> Betaine + Hydrogen peroxide (R08211, EC 1.1.3.17). Catalysed by choline oxidase: AUT26_03710.

## Reaction sequence 34
Step 1: Glycine + Lipoylprotein <=> [Protein]-S8-aminomethyldihydrolipoyllysine + CO2 (R03425, EC 1.4.4.2). Catalysed by glycine cleavage system P protein (glycine dehydrogenase): AUT26_18875.

Name of this pathway: Metabolic pathways - Arthrobacter sp. ATCC 21022
KEGG pathway arz01100
